Exchange/demand reaction in an organism or community that the file does not name
Subsystem of NGO_556 (aimeepotter/Gc_GENRE_2022), a genome-scale metabolic model of an organism or community that the file does not name. It holds 3 reactions.
The model file names no subsystems; reactions are grouped by the subsystem or pathway that their identifiers have in BiGG, VMH, KEGG or MetaCyc, so a group may be only a fragment of its pathway.

Boundary reactions, cytosol, both ways: 4-Hydroxy-benzyl-alcohol; 5-deoxyribose; S-Adenosyl-4-methylthio-2-oxobutanoate.